Path2Models BMID000000140360: Propanoate metabolism
Organism: Rickettsia canadensis str. CA410
3 reactions and 4 genes.
The model assigns no subsystems; reactions are grouped by the KEGG pathway of their KEGG reaction, so a group may be only a fragment of its pathway. Arrows are two-way because the pipeline did not curate directions.

1. Propanoyl-CoA:carbon-dioxide ligase (ADP-forming) (MNXR4384_i), EC 6.4.1.3
   H(+) + (S)-methylmalonyl-CoA(5-) + ADP + phosphate <-> ATP + bicarbonate + propionyl-CoA(4-)  (intracellular)
   Genes: RCA_01580 or RCA_01590
   KEGG R01859

2. Succinate:CoA ligase (ADP-forming) (MNXR4958_i), EC 6.2.1.4, 6.2.1.5
   ADP + phosphate + succinyl-CoA(5-) <-> CoA + succinate(2-) + ATP  (intracellular)
   Genes: RCA_02885 or RCA_02890
   KEGG R00405

3. Succinate:CoA ligase (GDP-forming) (MNXR55927_i), EC 6.2.1.4
   H(+) + CoA + succinate(2-) + GTP <-> GDP(2-) + phosphate + succinyl-CoA(5-)  (intracellular)
   Genes: RCA_02885 or RCA_02890
   KEGG R00432

Genes: RCA_02885, RCA_02890, RCA_01580, RCA_01590